Glycerolipid metabolism in Campylobacter concisus 2 (metagenomic species pangenome msp_0844c)
Subsystem of Gut microbiome atlas model msp_0844c, a genome-scale metabolic model of Campylobacter concisus 2 (metagenomic species pangenome msp_0844c). It holds 10 reactions.
The model file names no subsystems; reactions are grouped by the subsystem or pathway that their identifiers have in BiGG, VMH, KEGG or MetaCyc, so a group may be only a fragment of its pathway.

1. Glycerol:NAD+ oxidoreductase (rxn00763), EC 1.1.1.1, 1.1.1.2, 1.1.1.21, 1.1.1.72
   NADH + H+ + D-Glyceraldehyde → NAD + Glycerol  (cytosol)

2. Glycerol:NADP+ oxidoreductase (rxn00765), EC 1.1.1.1, 1.1.1.2, 1.1.1.21, 1.1.1.72
   NADPH + H+ + D-Glyceraldehyde → NADP + Glycerol  (cytosol)

3. D-Glyceraldehyde:NAD+ oxidoreductase (rxn01286), EC 1.2.1.3
   H2O + NAD + D-Glyceraldehyde → NADH + 2 H+ + Glycerate  (cytosol)

4. acyl-CoA:sn-glycerol-3-phosphate 1-O-acyltransferase (rxn05901), EC 2.3.1.15
   Glycerol-3-phosphate + Acyl-CoA → CoA + 1-Acyl-sn-glycerol 3-phosphate  (cytosol)

5. 1-acylglycerol-3-phosphate O-acyltransferase (rxn06140), EC 2.3.1.51
   1-Acyl-sn-glycerol 3-phosphate + Acyl-CoA → CoA + 1,2-diacyl-sn-glycerol 3-phosphate  (cytosol)

6. Phosphatidylglycerol:membrane-derived-oligosaccharide-D-glucose (rxn06850), EC 2.7.8.20
   Phosphatidylglycerol + Diglucosyl-diacylglycerol ⇌ 1,2-Diacyl-sn-glycerol + Glycerophosphoglycoglycerolipid  (cytosol)

7. ATP:1,2-diacylglycerol 3-phosphotransferase (rxn06139), EC 2.7.1.107
   ATP + 1,2-Diacyl-sn-glycerol → ADP + 1,2-diacyl-sn-glycerol 3-phosphate  (cytosol)

8. 1,2-Diacyl-sn-glycerol acylhydrolase (rxn06217), EC 3.1.1.3, 3.1.1.79
   H2O + 1,2-Diacyl-sn-glycerol → Carboxylic acid + H+ + Glyceride  (cytosol)

9. Glycerol-ester acylhydrolase (rxn00983), EC 3.1.1.23, 3.1.1.79
   H2O + Glyceride → Carboxylic acid + H+ + Glycerol  (cytosol)

10. UDP-sulfoquinovose:diacylglycerol alpha-D-sulfoquinovosyltransferase (rxn07172), EC 2.4.1.-
   UDP-6-sulfoquinovose + 1,2-Diacyl-sn-glycerol ⇌ UDP + SQDG  (cytosol)